Purine synthesis in Escherichia coli KTE111
Subsystem of AGORA2 Escherichia coli KTE111, a genome-scale metabolic model of Escherichia coli KTE111, version 2.01. It holds 13 reactions and 14 genes.

1. adenylsuccinate lyase, EC 4.3.2.2
   N6-(1,2-Dicarboxyethyl)-AMP <=> AMP + Fumarate  (cytosol)
   Genes: (WP_000423742.1 or A1WY_RS14770) or (A1WY_RS14770 or WP_000423742.1)

2. adenylosuccinate lyase, EC 4.3.2.2
   (S)-2-[5-Amino-1-(5-phospho-D-ribosyl)imidazole-4-carboxamido]succinate <=> 5-Amino-1-(5-Phospho-D-ribosyl)imidazole-4-carboxamide + Fumarate  (cytosol)
   Genes: (A1WY_RS14770 or WP_000423742.1) or (WP_000423742.1 or A1WY_RS14770)

3. Phosphoribosylaminoimidazolecarboxamide Formyltransferase, EC 2.1.2.3
   10-Formyltetrahydrofolate + 5-Amino-1-(5-Phospho-D-ribosyl)imidazole-4-carboxamide <=> 5-Formamido-1-(5-phospho-D-ribosyl)imidazole-4-carboxamide + 5,6,7,8-Tetrahydrofolate  (cytosol)
   Genes: 1182706.3.245_12.peg

4. IMP Cyclohydrolase, EC 2.1.2.3, 3.5.4.10
   H2O + IMP <=> 5-Formamido-1-(5-phospho-D-ribosyl)imidazole-4-carboxamide  (cytosol)
   Genes: 1182706.3.245_12.peg

5. Glutamine Phosphoribosyldiphosphate Amidotransferase, EC 2.4.2.14
   L-glutamine + H2O + 5-Phospho-alpha-D-ribose 1-diphosphate => L-glutamate + Diphosphate + 5-Phospho-beta-D-ribosylamine  (cytosol)
   Genes: 1182706.3.3069.peg

6. phosphoribosylglycinamide synthetase, EC 6.3.4.13
   ATP + Glycine + 5-Phospho-beta-D-ribosylamine => ADP + N1-(5-Phospho-D-ribosyl)glycinamide + H+ + phosphate  (cytosol)
   Genes: 1182706.3.244.peg

7. phosphoribosylglycinamide formyltransferase, irreversible, EC 2.1.2.2
   10-Formyltetrahydrofolate + N1-(5-Phospho-D-ribosyl)glycinamide => N2-Formyl-N1-(5-phospho-D-ribosyl)glycinamide + H+ + 5,6,7,8-Tetrahydrofolate  (cytosol)
   Genes: 1182706.3.2574_4.peg or 1182706.3.3235_3.peg

8. Phosphoribosylformylglycinamidine Synthase, EC 6.3.5.3
   ATP + N2-Formyl-N1-(5-phospho-D-ribosyl)glycinamide + L-glutamine + H2O => ADP + 2-(Formamido)-N1-(5-phospho-D-ribosyl)acetamidine + L-glutamate + H+ + phosphate  (cytosol)
   Genes: 1182706.3.3299_5_6.peg or 1182706.3.3299_5_6.peg

9. phosphoribosylaminoimidazole synthase, EC 6.3.3.1
   ATP + 2-(Formamido)-N1-(5-phospho-D-ribosyl)acetamidine => ADP + 5-amino-1-(5-phospho-D-ribosyl)imidazole + 2 H+ + phosphate  (cytosol)
   Genes: 1182706.3.3234_8.peg

10. Phosphoribosylaminoimidazole carboxylase, EC 4.1.1.21
   5-amino-1-(5-phospho-D-ribosyl)imidazole + ATP + Bicarbonate => 5-amino-1-(5-phospho-D-ribosyl)imidazole-4-carboxylate + ADP + H+ + phosphate  (cytosol)
   Genes: 1182706.3.1210_9.peg

11. phosphoribosylaminoimidazolesuccinocarboxamide synthase, EC 6.3.2.6
   5-amino-1-(5-phospho-D-ribosyl)imidazole-4-carboxylate + L-aspartate + ATP => (S)-2-[5-Amino-1-(5-phospho-D-ribosyl)imidazole-4-carboxamido]succinate + ADP + H+ + phosphate  (cytosol)
   Genes: 1182706.3.3208_10.peg

12. GAR transformylase-T, EC 2.1.2.-
   ATP + Formate + N1-(5-Phospho-D-ribosyl)glycinamide => ADP + N2-Formyl-N1-(5-phospho-D-ribosyl)glycinamide + H+ + phosphate  (cytosol)
   Genes: A1WY_RS11250 or WP_001567650.1

13. Insosine Kinase, EC 2.7.1.73
   ATP + Inosine => ADP + H+ + IMP  (cytosol)
   Genes: A1WY_RS17865